Path2Models BMID000000142044: C5-Branched dibasic acid metabolism
Organism: Ruthia magnifica subsp. Calyptogena magnifica
5 reactions and 7 genes.
The model assigns no subsystems; reactions are grouped by the KEGG pathway of their KEGG reaction, so a group may be only a fragment of its pathway. Arrows are two-way because the pipeline did not curate directions.

1. R03898, EC 4.2.1.35
   H2O + citraconate(2-) ⇌ D-erythro-3-methylmalate(2-)  (intracellular)
   Genes: Rmag_0371 or Rmag_0372

2. (2R,3S)-3-methylmalate:NAD+ oxidoreductase, EC 1.1.1.85, 1.1.1.n5
   NADH(2-) + CO(2) + 2-oxobutanoate ⇌ D-erythro-3-methylmalate(2-) + NAD(+)  (intracellular)
   Genes: Rmag_0099

3. (R)-2-Methylmalate hydro-lyase, EC 4.2.1.35
   H2O + citraconate(2-) ⇌ D-citramalate(2-)  (intracellular)
   Genes: Rmag_0371 or Rmag_0372

4. pyruvate:pyruvate acetaldehydetransferase (decarboxylating), EC 2.2.1.6, 4.1.3.18
   H(+) + 2 pyruvate ⇌ CO(2) + 2-acetyllactate  (intracellular)
   Genes: Rmag_0445 or Rmag_0446

5. Itaconate:CoA ligase (ADP-forming), EC 6.2.1.5
   CoA + itaconate(2-) + ATP ⇌ itaconyl-CoA(5-) + ADP + phosphate  (intracellular)
   Genes: Rmag_0145 or Rmag_0146